Cardiolipin Biosynthesis CL(11:0/i-15:0/23:0/a-25:0) (SMP0262406)

Organism: Mus musculus
Category: Metabolite Pathway / Metabolic

Description:
Cardiolipin (CL) is an important component of the inner mitochondrial membrane where it constitutes about 20% of the total lipid composition. It is essential for the optimal function of numerous enzymes that are involved in mitochondrial energy metabolism (Wikipedia). Cardiolipin biosynthesis occurs mainly in the mitochondria, but there also exists an alternative synthesis route for CDP-diacylglycerol that takes place in the endoplasmic reticulum. This second route may supplement this pathway. All membrane-localized enzymes are coloured dark green in the image. First, dihydroxyacetone phosphate (or glycerone phosphate) from glycolysis is used by the cytosolic enzyme glycerol-3-phosphate dehydrogenase [NAD(+)] to synthesize sn-glycerol 3-phosphate. Second, the mitochondrial outer membrane enzyme glycerol-3-phosphate acyltransferase esterifies an acyl-group to the sn-1 position of sn-glycerol 3-phosphate to form 1-acyl-sn-glycerol 3-phosphate (lysophosphatidic acid or LPA). Third, the enzyme 1-acyl-sn-glycerol-3-phosphate acyltransferase converts LPA into phosphatidic acid (PA or 1,2-diacyl-sn-glycerol 3-phosphate) by esterifying an acyl-group to the sn-2 position of the glycerol backbone. PA is then transferred to the inner mitochondrial membrane to continue cardiolipin synthesis. Fourth, magnesium-dependent phosphatidate cytidylyltransferase catalyzes the conversion of PA into CDP-diacylglycerol. Fifth, CDP-diacylglycerol--glycerol-3-phosphate 3-phosphatidyltransferase synthesizes phosphatidylglycerophosphate (PGP). Sixth, phosphatidylglycerophosphatase and protein-tyrosine phosphatase dephosphorylates PGP to form phosphatidylglycerol (PG). Last, cardiolipin synthase catalyzes the synthesis of cardiolipin by transferring a phosphatidyl group from a second CDP-diacylglycerol to PG. It requires a divalent metal cation cofactor.

References:
PMID 3027100, PMID 3755721, PMID 3015943, PMID 1721057, PMID 16682971, PMID 16141072